Unassigned in Staphylococcus epidermidis NIHLM087
Subsystem of AGORA2 Staphylococcus epidermidis NIHLM087, a genome-scale metabolic model of Staphylococcus epidermidis NIHLM087, version 2.01. It holds 4 reactions and 7 genes.

1. Oxaloacetate Decarboxylase (OAADC), EC 1.1.1.38, 1.1.1.40, 4.1.1.-, 4.1.1.3
   H+ + Oxaloacetate => CO2 + Pyruvate  (cytosol)
   Genes: WP_002494202.1 or HMPREF9993_RS02075

2. ATP:(R)-Glycerate 3-Phosphotransferase Ec:2.7.1.31 (r0339)
   ATP + D-glycerate => 3-Phospho-D-glycerate + ADP + H+  (cytosol)
   Genes: WP_002470186.1 or WP_002493498.1 or HMPREF9993_RS05755 or HMPREF9993_RS01495

3. Isocitrate:NADP+ Oxidoreductase (Decarboxylating) Ec:1.1.1.42 (r0422)
   Isocitrate + NADP+ <=> oxalatosuccinate(3-) + H+ + NADPH  (cytosol)
   Genes: HMPREF9993_RS07590

4. Oxalosuccinate:NADP+ Oxidoreductase (Decarboxylating) Ec:1.1.1.42 (r0082)
   oxalatosuccinate(3-) + H+ => 2-Oxoglutarate + CO2  (cytosol)
   Genes: HMPREF9993_RS07590